One subsystem of KBase model GCF_000439435.1, a genome-scale metabolic model of Spiroplasma taiwanense CT-1: 3 reactions.
The model file names no subsystems; reactions are grouped by the subsystem or pathway that their identifiers have in BiGG, VMH, KEGG or MetaCyc, so a group may be only a fragment of its pathway.

- H2O + Acetyl-CoA + 3-Methyl-2-oxobutanoate → CoA + H+ + 2-Isopropylmalate in the cytosol. acetyl-CoA:3-methyl-2-oxobutanoate C-acetyltransferase (thioester-hydrolysing, carboxymethyl-forming) (EC 2.3.3.13, 4.1.3.12), no gene assigned.
- 2,3-Dihydroxy-3-methylvalerate → H2O + 3MOP in the cytosol. (R)-2,3-Dihydroxy-3-methylpentanoate hydro-lyase (EC 4.2.1.9), no gene assigned.
- NADH + NH3 + H+ + 3MOP → H2O + NAD + L-Isoleucine in the cytosol. L-Isoleucine:NAD+ oxidoreductase(deaminating) (EC 1.4.1.9), no gene assigned.

Subsystem: Valine, leucine and isoleucine biosynthesis